Transporters pathway in an organism or community that the file does not name (part 7 of 9)
Subsystem of model_Cauris2020 (icakin/Candidas), a genome-scale metabolic model of an organism or community that the file does not name. It holds 1035 reactions.

- C00080_H+ [extracellular] + C00288_HCO3- [extracellular] -> C00080_H+ [cytoplasmic] + C00288_HCO3- [cytoplasmic]. 1.0 HCO3- (extr) + 1.0 H+ (extr) => 1.0 HCO3- (cyto) + 1.0 H+ (cyto), no gene assigned.
- C00288_HCO3- [cytoplasmic] <-> C00288_HCO3- [extracellular]. 1.0 HCO3- (cyto) <=> 1.0 HCO3- (extr), no gene assigned.
- C00387_Guanosine [extracellular] + C00080_H+ [extracellular] -> C00387_Guanosine [cytoplasmic] + C00080_H+ [cytoplasmic]. 1.0 Guanosine (extr) + 1.0 H+ (extr) => 1.0 Guanosine (cyto) + 1.0 H+ (cyto), no gene assigned.
- C00253_Nicotinate [extracellular] + C00080_H+ [extracellular] -> C00253_Nicotinate [cytoplasmic] + C00080_H+ [cytoplasmic]. 1.0 Nicotinate (extr) + 1.0 H+ (extr) => 1.0 Nicotinate (cyto) + 1.0 H+ (cyto), no gene assigned.
- C00299_Uridine [extracellular] + C00080_H+ [extracellular] -> C00299_Uridine [cytoplasmic] + C00080_H+ [cytoplasmic]. 1.0 Uridine (extr) + 1.0 H+ (extr) => 1.0 Uridine (cyto) + 1.0 H+ (cyto), no gene assigned.
- C00299_Uridine [cytoplasmic] + C01081_Thiamin monophosphate [extracellular] -> C00299_Uridine [extracellular] + C01081_Thiamin monophosphate [cytoplasmic]. 1.0 Thiamin monophosphate (extr) + 1.0 Uridine (cyto) => 1.0 Uridine (extr) + 1.0 Thiamin monophosphate (cyto), no gene assigned.
- C00299_Uridine [extracellular] -> C00299_Uridine [cytoplasmic]. 1.0 Uridine (extr) => 1.0 Uridine (cyto), no gene assigned.
- C00080_H+ [extracellular] + C00152_L-Asparagine [extracellular] -> C00152_L-Asparagine [cytoplasmic] + C00080_H+ [cytoplasmic]. 1.0 L-Asparagine (extr) + 1.0 H+ (extr) => 1.0 L-Asparagine (cyto) + 1.0 H+ (cyto), no gene assigned.
- C00437_N-Acetylornithine [extracellular] + C00080_H+ [extracellular] -> C00437_N-Acetylornithine [cytoplasmic] + C00080_H+ [cytoplasmic]. 1.0 N-Acetylornithine (extr) + 1.0 H+ (extr) => 1.0 H+ (cyto) + 1.0 N-Acetylornithine (cyto), no gene assigned.
- C00217_D-Glutamate [extracellular] + C00080_H+ [extracellular] -> C00217_D-Glutamate [cytoplasmic] + C00080_H+ [cytoplasmic]. 1.0 D-Glutamate (extr) + 1.0 H+ (extr) => 1.0 D-Glutamate (cyto) + 1.0 H+ (cyto), no gene assigned.
- C00267_alpha-D-Glucose [extracellular] + C00080_H+ [extracellular] -> C00267_alpha-D-Glucose [cytoplasmic] + C00080_H+ [cytoplasmic]. 1.0 alpha-D-Glucose (extr) + 1.0 H+ (extr) => 1.0 alpha-D-Glucose (cyto) + 1.0 H+ (cyto), no gene assigned.
- C00267_alpha-D-Glucose [extracellular] <-> C00267_alpha-D-Glucose [cytoplasmic]. 1.0 alpha-D-Glucose (extr) <=> 1.0 alpha-D-Glucose (cyto), no gene assigned.
- C00267_alpha-D-Glucose [cytoplasmic] -> C00267_alpha-D-Glucose [extracellular]. 1.0 alpha-D-Glucose (cyto) => 1.0 alpha-D-Glucose (extr), no gene assigned.
- C00267_alpha-D-Glucose [extracellular] -> C00267_alpha-D-Glucose [cytoplasmic]. 1.0 alpha-D-Glucose (extr) => 1.0 alpha-D-Glucose (cyto), no gene assigned.
- C00183_L-Valine [extracellular] + C00080_H+ [extracellular] -> C00183_L-Valine [cytoplasmic] + C00080_H+ [cytoplasmic]. 1.0 L-Valine (extr) + 1.0 H+ (extr) => 1.0 L-Valine (cyto) + 1.0 H+ (cyto), no gene assigned.
- C00183_L-Valine [extracellular] + C00080_H+ [extracellular] -> C00183_L-Valine [cytoplasmic] + C00080_H+ [cytoplasmic]. 1.0 L-Valine (extr) + 1.0 H+ (extr) => 1.0 L-Valine (cyto) + 1.0 H+ (cyto), no gene assigned.
- C00386_Carnosine [cytoplasmic] -> C00386_Carnosine [extracellular]. 1.0 Carnosine (cyto) => 1.0 Carnosine (extr), no gene assigned.
- C00386_Carnosine [extracellular] -> C00386_Carnosine [cytoplasmic]. 1.0 Carnosine (extr) => 1.0 Carnosine (cyto), no gene assigned.
- C00415_Dihydrofolate [mitochondria] <-> C00415_Dihydrofolate [cytoplasmic]. Dihydrofolate (mito) <=> Dihydrofolate (cyto), no gene assigned.
- C00148_L-Proline [cytoplasmic] <-> C00148_L-Proline [mitochondria]. L-Proline (Cyto) <=> L-Proline (Mito), no gene assigned.
- C00255_Riboflavin [mitochondria] <-> C00255_Riboflavin [cytoplasmic]. Riboflavin (Mito) <=> Riboflavin (Cyto), no gene assigned.
- C00320_Thiosulfate [cytoplasmic] <-> C00320_Thiosulfate [extracellular]. 1.0 Thiosulfate (cyto) <=> 1.0 Thiosulfate (extr), no gene assigned.
- C00079_L-Phenylalanine [extracellular] -> C00079_L-Phenylalanine [cytoplasmic]. 1.0 L-Phenylalanine (extr) => 1.0 L-Phenylalanine (cyto), no gene assigned.
- C00059_Sulfate [cytoplasmic] + C00149_(S)-Malate [extracellular] -> C00059_Sulfate [extracellular] + C00149_(S)-Malate [cytoplasmic]. 1.0 (S)-Malate (extr) + 1.0 Sulfate (cyto) => 1.0 Sulfate (extr) + 1.0 (S)-Malate (cyto), no gene assigned.
- C00080_H+ [extracellular] + C00077_L-Ornithine [extracellular] -> C00080_H+ [cytoplasmic] + C00077_L-Ornithine [cytoplasmic]. 1.0 L-Ornithine (extr) + 1.0 H+ (extr) => 1.0 H+ (cyto) + 1.0 L-Ornithine (cyto), no gene assigned.
- C00021_S-Adenosyl-L-homocysteine [extracellular] -> C00021_S-Adenosyl-L-homocysteine [cytoplasmic]. 1.0 S-Adenosyl-L-homocysteine (extr) => 1.0 S-Adenosyl-L-homocysteine (cyto), no gene assigned.
- C00042_Succinate [cytoplasmic] + C00122_Fumarate [mitochondria] <-> C00042_Succinate [mitochondria] + C00122_Fumarate [cytoplasmic]. Fumarate (Mito) + Succinate (Cyto) <=> Fumarate (Cyto) + Succinate (Mito), no gene assigned.
- C00042_Succinate [mitochondria] <-> C00042_Succinate [cytoplasmic]. Succinate (Mito) <=> Succinate (Cyto), no gene assigned.
- C00042_Succinate [cytoplasmic] + C00122_Fumarate [extracellular] -> C00042_Succinate [extracellular] + C00122_Fumarate [cytoplasmic]. 1.0 Fumarate (extr) + 1.0 Succinate (cyto) => 1.0 Fumarate (cyto) + 1.0 Succinate (extr), no gene assigned.
- C00122_Fumarate [cytoplasmic] <-> C00122_Fumarate [mitochondria]. Fumarate (cyto) <=> Fumarate (mito), no gene assigned.
- C00042_Succinate [cytoplasmic] + C00149_(S)-Malate [extracellular] -> C00042_Succinate [extracellular] + C00149_(S)-Malate [cytoplasmic]. 1.0 (S)-Malate (extr) + 1.0 Succinate (cyto) => 1.0 Succinate (extr) + 1.0 (S)-Malate (cyto), no gene assigned.
- C00042_Succinate [cytoplasmic] <-> C00042_Succinate [peroxisome]. Succinate (cyto) <=> Succinate (pero), no gene assigned.
- C00002_ATP [cytoplasmic] + C05437_Zymosterol [extracellular] + C00001 [cytoplasmic] -> C00008_ADP [cytoplasmic] + C00009_Orthophosphate [cytoplasmic] + C05437_Zymosterol [cytoplasmic]. 1.0 H2O (cyto) + 1.0 Zymosterol (extr) + 1.0 ATP (cyto) => 1.0 Zymosterol (cyto) + 1.0 ADP (cyto) + 1.0 Orthophosphate (cyto), no gene assigned.
- C00002_ATP [cytoplasmic] + C05437_Zymosterol [cytoplasmic] + C00001 [cytoplasmic] -> C00008_ADP [cytoplasmic] + C00009_Orthophosphate [cytoplasmic] + C05437_Zymosterol [extracellular]. 1.0 H2O (cyto) + 1.0 Zymosterol (cyto) + 1.0 ATP (cyto) => 1.0 Zymosterol (extr) + 1.0 ADP (cyto) + 1.0 Orthophosphate (cyto), no gene assigned.
- C05440_Ergosta-5,7,22,24(28)-tetraen-3beta-ol [cytoplasmic] + C00002_ATP [cytoplasmic] + C00001 [cytoplasmic] -> C00008_ADP [cytoplasmic] + C05440_Ergosta-5,7,22,24(28)-tetraen-3beta-ol [extracellular] + C00009_Orthophosphate [cytoplasmic]. 1.0 H2O (cyto) + 1.0 Ergosta-5,7,22,24(28)-tetraen-3beta-ol (cyto) + 1.0 ATP (cyto) => 1.0 Ergosta-5,7,22,24(28)-tetraen-3beta-ol (extr) + 1.0 ADP (cyto) + 1.0 Orthophosphate (cyto), no gene assigned.
- C05440_Ergosta-5,7,22,24(28)-tetraen-3beta-ol [extracellular] + C00002_ATP [cytoplasmic] + C00001 [cytoplasmic] -> C00008_ADP [cytoplasmic] + C05440_Ergosta-5,7,22,24(28)-tetraen-3beta-ol [cytoplasmic] + C00009_Orthophosphate [cytoplasmic]. 1.0 H2O (cyto) + 1.0 Ergosta-5,7,22,24(28)-tetraen-3beta-ol (extr) + 1.0 ATP (cyto) => 1.0 Ergosta-5,7,22,24(28)-tetraen-3beta-ol (cyto) + 1.0 ADP (cyto) + 1.0 Orthophosphate (cyto), no gene assigned.
- C00002_ATP [cytoplasmic] + C00001 [cytoplasmic] + C01694_Ergosterol [cytoplasmic] -> C01694_Ergosterol [extracellular] + C00008_ADP [cytoplasmic] + C00009_Orthophosphate [cytoplasmic]. 1.0 H2O (cyto) + 1.0 Ergosterol (cyto) + 1.0 ATP (cyto) => 1.0 Ergosterol (extr) + 1.0 ADP (cyto) + 1.0 Orthophosphate (cyto), no gene assigned.
- C01694_Ergosterol [extracellular] + C00002_ATP [cytoplasmic] + C00001 [cytoplasmic] -> C00008_ADP [cytoplasmic] + C00009_Orthophosphate [cytoplasmic] + C01694_Ergosterol [cytoplasmic]. 1.0 H2O (cyto) + 1.0 Ergosterol (extr) + 1.0 ATP (cyto) => 1.0 Ergosterol (cyto) + 1.0 ADP (cyto) + 1.0 Orthophosphate (cyto), no gene assigned.
- C00002_ATP [cytoplasmic] + C15782_Delta7-Avenasterol [cytoplasmic] + C00001 [cytoplasmic] -> C00008_ADP [cytoplasmic] + C00009_Orthophosphate [cytoplasmic] + C15782_Delta7-Avenasterol [extracellular]. 1.0 H2O (cyto) + 1.0 ATP (cyto) + 1.0 Delta7-Avenasterol (cyto) => 1.0 Delta7-Avenasterol (extr) + 1.0 ADP (cyto) + 1.0 Orthophosphate (cyto), no gene assigned.
- C00002_ATP [cytoplasmic] + C15782_Delta7-Avenasterol [extracellular] + C00001 [cytoplasmic] -> C00008_ADP [cytoplasmic] + C00009_Orthophosphate [cytoplasmic] + C15782_Delta7-Avenasterol [cytoplasmic]. 1.0 H2O (cyto) + 1.0 Delta7-Avenasterol (extr) + 1.0 ATP (cyto) => 1.0 ADP (cyto) + 1.0 Orthophosphate (cyto) + 1.0 Delta7-Avenasterol (cyto), no gene assigned.
- C00002_ATP [cytoplasmic] + C05108_14-Demethyllanosterol [cytoplasmic] + C00001 [cytoplasmic] -> C00008_ADP [cytoplasmic] + C00009_Orthophosphate [cytoplasmic] + C05108_14-Demethyllanosterol [extracellular]. 1.0 H2O (cyto) + 1.0 ATP (cyto) + 1.0 14-Demethyllanosterol (cyto) => 1.0 14-Demethyllanosterol (extr) + 1.0 ADP (cyto) + 1.0 Orthophosphate (cyto), no gene assigned.
- C00002_ATP [cytoplasmic] + C05108_14-Demethyllanosterol [extracellular] + C00001 [cytoplasmic] -> C00008_ADP [cytoplasmic] + C05108_14-Demethyllanosterol [cytoplasmic] + C00009_Orthophosphate [cytoplasmic]. 1.0 H2O (cyto) + 1.0 14-Demethyllanosterol (extr) + 1.0 ATP (cyto) => 1.0 14-Demethyllanosterol (cyto) + 1.0 ADP (cyto) + 1.0 Orthophosphate (cyto), no gene assigned.
- C00002_ATP [cytoplasmic] + C03641_Sterol 3-beta-D-glucoside [extracellular] + C00001 [cytoplasmic] -> C00008_ADP [cytoplasmic] + C00009_Orthophosphate [cytoplasmic] + C03641_Sterol 3-beta-D-glucoside [cytoplasmic]. 1.0 H2O (cyto) + 1.0 ATP (cyto) + 1.0 Sterol 3-beta-D-glucoside (extr) => 1.0 Sterol 3-beta-D-glucoside (cyto) + 1.0 ADP (cyto) + 1.0 Orthophosphate (cyto), no gene assigned.
- C00002_ATP [cytoplasmic] + C03641_Sterol 3-beta-D-glucoside [cytoplasmic] + C00001 [cytoplasmic] -> C00008_ADP [cytoplasmic] + C00009_Orthophosphate [cytoplasmic] + C03641_Sterol 3-beta-D-glucoside [extracellular]. 1.0 H2O (cyto) + 1.0 ATP (cyto) + 1.0 Sterol 3-beta-D-glucoside (cyto) => 1.0 ADP (cyto) + 1.0 Orthophosphate (cyto) + 1.0 Sterol 3-beta-D-glucoside (extr), no gene assigned.
- C00002_ATP [cytoplasmic] + C12270_N-Acetylaspartylglutamate [cytoplasmic] + C00001 [cytoplasmic] -> C00008_ADP [cytoplasmic] + C00009_Orthophosphate [cytoplasmic] + C12270_N-Acetylaspartylglutamate [extracellular]. 1.0 H2O (cyto) + 1.0 N-Acetylaspartylglutamate (cyto) + 1.0 ATP (cyto) => 1.0 N-Acetylaspartylglutamate (extr) + 1.0 ADP (cyto) + 1.0 Orthophosphate (cyto), no gene assigned.
- C12270_N-Acetylaspartylglutamate [extracellular] -> C12270_N-Acetylaspartylglutamate [cytoplasmic]. 1.0 N-Acetylaspartylglutamate (extr) => 1.0 N-Acetylaspartylglutamate (cyto), no gene assigned.
- C12270_N-Acetylaspartylglutamate [cytoplasmic] -> C12270_N-Acetylaspartylglutamate [extracellular]. 1.0 N-Acetylaspartylglutamate (cyto) => 1.0 N-Acetylaspartylglutamate (extr), no gene assigned.
- C15777_Episterol [extracellular] + C00002_ATP [cytoplasmic] + C00001 [cytoplasmic] -> C00008_ADP [cytoplasmic] + C00009_Orthophosphate [cytoplasmic] + C15777_Episterol [cytoplasmic]. 1.0 H2O (cyto) + 1.0 ATP (cyto) + 1.0 Episterol (extr) => 1.0 Episterol (cyto) + 1.0 ADP (cyto) + 1.0 Orthophosphate (cyto), no gene assigned.
- C00002_ATP [cytoplasmic] + C15777_Episterol [cytoplasmic] + C00001 [cytoplasmic] -> C00008_ADP [cytoplasmic] + C15777_Episterol [extracellular] + C00009_Orthophosphate [cytoplasmic]. 1.0 H2O (cyto) + 1.0 ATP (cyto) + 1.0 Episterol (cyto) => 1.0 ADP (cyto) + 1.0 Episterol (extr) + 1.0 Orthophosphate (cyto), no gene assigned.
- C05103_4alpha-Methylzymosterol [cytoplasmic] + C00002_ATP [cytoplasmic] + C00001 [cytoplasmic] -> C05103_4alpha-Methylzymosterol [extracellular] + C00008_ADP [cytoplasmic] + C00009_Orthophosphate [cytoplasmic]. 1.0 H2O (cyto) + 1.0 ATP (cyto) + 1.0 4alpha-Methylzymosterol (cyto) => 1.0 ADP (cyto) + 1.0 Orthophosphate (cyto) + 1.0 4alpha-Methylzymosterol (extr), no gene assigned.
- C01081_Thiamin monophosphate [extracellular] + C00526_Deoxyuridine [cytoplasmic] -> C01081_Thiamin monophosphate [cytoplasmic] + C00526_Deoxyuridine [extracellular]. 1.0 Thiamin monophosphate (extr) + 1.0 Deoxyuridine (cyto) => 1.0 Deoxyuridine (extr) + 1.0 Thiamin monophosphate (cyto), no gene assigned.
- C00526_Deoxyuridine [extracellular] -> C00526_Deoxyuridine [cytoplasmic]. 1.0 Deoxyuridine (extr) => 1.0 Deoxyuridine (cyto), no gene assigned.
- C01081_Thiamin monophosphate [extracellular] + C00705_dCDP [cytoplasmic] -> C01081_Thiamin monophosphate [cytoplasmic] + C00705_dCDP [extracellular]. 1.0 Thiamin monophosphate (extr) + 1.0 dCDP (cyto) => 1.0 dCDP (extr) + 1.0 Thiamin monophosphate (cyto), no gene assigned.
- C00295_Orotate [cytoplasmic] + C01081_Thiamin monophosphate [extracellular] -> C00295_Orotate [extracellular] + C01081_Thiamin monophosphate [cytoplasmic]. 1.0 Thiamin monophosphate (extr) + 1.0 Orotate (cyto) => 1.0 Thiamin monophosphate (cyto) + 1.0 Orotate (extr), no gene assigned.
- C00295_Orotate [extracellular] -> C00295_Orotate [cytoplasmic]. 1.0 Orotate (extr) => 1.0 Orotate (cyto), no gene assigned.
- C01081_Thiamin monophosphate [extracellular] + C00460_dUTP [cytoplasmic] -> C01081_Thiamin monophosphate [cytoplasmic] + C00460_dUTP [extracellular]. 1.0 Thiamin monophosphate (extr) + 1.0 dUTP (cyto) => 1.0 Thiamin monophosphate (cyto) + 1.0 dUTP (extr), no gene assigned.
- C00365_dUMP [cytoplasmic] + C00460_dUTP [extracellular] -> C00365_dUMP [extracellular] + C00460_dUTP [cytoplasmic]. 1.0 dUMP (cyto) + 1.0 dUTP (extr) => 1.0 dUMP (extr) + 1.0 dUTP (cyto), no gene assigned.
- C00239_dCMP [cytoplasmic] + C00460_dUTP [extracellular] -> C00239_dCMP [extracellular] + C00460_dUTP [cytoplasmic]. 1.0 dCMP (cyto) + 1.0 dUTP (extr) => 1.0 dCMP (extr) + 1.0 dUTP (cyto), no gene assigned.
- C00364_dTMP [cytoplasmic] + C00460_dUTP [extracellular] -> C00364_dTMP [extracellular] + C00460_dUTP [cytoplasmic]. 1.0 dTMP (cyto) + 1.0 dUTP (extr) => 1.0 dTMP (extr) + 1.0 dUTP (cyto), no gene assigned.
- C00360_dAMP [cytoplasmic] + C00460_dUTP [extracellular] -> C00360_dAMP [extracellular] + C00460_dUTP [cytoplasmic]. 1.0 dUTP (extr) + 1.0 dAMP (cyto) => 1.0 dAMP (extr) + 1.0 dUTP (cyto), no gene assigned.
- C11930_dTDP-2,6-dideoxy-D-glycero-hex-2-enos-4-ulose [cytoplasmic] + C01081_Thiamin monophosphate [extracellular] -> C11930_dTDP-2,6-dideoxy-D-glycero-hex-2-enos-4-ulose [extracellular] + C01081_Thiamin monophosphate [cytoplasmic]. 1.0 Thiamin monophosphate (extr) + 1.0 dTDP-2,6-dideoxy-D-glycero-hex-2-enos-4-ulose (cyto) => 1.0 Thiamin monophosphate (cyto) + 1.0 dTDP-2,6-dideoxy-D-glycero-hex-2-enos-4-ulose (extr), no gene assigned.
- C00239_dCMP [cytoplasmic] + C01081_Thiamin monophosphate [extracellular] -> C00239_dCMP [extracellular] + C01081_Thiamin monophosphate [cytoplasmic]. 1.0 Thiamin monophosphate (extr) + 1.0 dCMP (cyto) => 1.0 dCMP (extr) + 1.0 Thiamin monophosphate (cyto), no gene assigned.
- C00043_UDP-N-acetyl-alpha-D-glucosamine [cytoplasmic] + C01081_Thiamin monophosphate [extracellular] -> C01081_Thiamin monophosphate [cytoplasmic] + C00043_UDP-N-acetyl-alpha-D-glucosamine [extracellular]. 1.0 Thiamin monophosphate (extr) + 1.0 UDP-N-acetyl-alpha-D-glucosamine (cyto) => 1.0 Thiamin monophosphate (cyto) + 1.0 UDP-N-acetyl-alpha-D-glucosamine (extr), no gene assigned.
- C00364_dTMP [cytoplasmic] + C01081_Thiamin monophosphate [extracellular] -> C00364_dTMP [extracellular] + C01081_Thiamin monophosphate [cytoplasmic]. 1.0 Thiamin monophosphate (extr) + 1.0 dTMP (cyto) => 1.0 Thiamin monophosphate (cyto) + 1.0 dTMP (extr), no gene assigned.
- C01081_Thiamin monophosphate [extracellular] + C00063_CTP [cytoplasmic] -> C01081_Thiamin monophosphate [cytoplasmic] + C00063_CTP [extracellular]. 1.0 Thiamin monophosphate (extr) + 1.0 CTP (cyto) => 1.0 Thiamin monophosphate (cyto) + 1.0 CTP (extr), no gene assigned.
- C00458_dCTP [cytoplasmic] + C01081_Thiamin monophosphate [extracellular] -> C00458_dCTP [extracellular] + C01081_Thiamin monophosphate [cytoplasmic]. 1.0 Thiamin monophosphate (extr) + 1.0 dCTP (cyto) => 1.0 Thiamin monophosphate (cyto) + 1.0 dCTP (extr), no gene assigned.
- C00458_dCTP [extracellular] + C00365_dUMP [cytoplasmic] -> C00458_dCTP [cytoplasmic] + C00365_dUMP [extracellular]. 1.0 dUMP (cyto) + 1.0 dCTP (extr) => 1.0 dUMP (extr) + 1.0 dCTP (cyto), no gene assigned.
- C00360_dAMP [cytoplasmic] + C00458_dCTP [extracellular] -> C00360_dAMP [extracellular] + C00458_dCTP [cytoplasmic]. 1.0 dCTP (extr) + 1.0 dAMP (cyto) => 1.0 dAMP (extr) + 1.0 dCTP (cyto), no gene assigned.
- C00364_dTMP [cytoplasmic] + C00458_dCTP [extracellular] -> C00458_dCTP [cytoplasmic] + C00364_dTMP [extracellular]. 1.0 dTMP (cyto) + 1.0 dCTP (extr) => 1.0 dTMP (extr) + 1.0 dCTP (cyto), no gene assigned.
- C00239_dCMP [cytoplasmic] + C00458_dCTP [extracellular] -> C00239_dCMP [extracellular] + C00458_dCTP [cytoplasmic]. 1.0 dCMP (cyto) + 1.0 dCTP (extr) => 1.0 dCMP (extr) + 1.0 dCTP (cyto), no gene assigned.
- C01081_Thiamin monophosphate [extracellular] + C00214_Thymidine [cytoplasmic] -> C00214_Thymidine [extracellular] + C01081_Thiamin monophosphate [cytoplasmic]. 1.0 Thiamin monophosphate (extr) + 1.0 Thymidine (cyto) => 1.0 Thymidine (extr) + 1.0 Thiamin monophosphate (cyto), no gene assigned.
- C00214_Thymidine [extracellular] -> C00214_Thymidine [cytoplasmic]. 1.0 Thymidine (extr) => 1.0 Thymidine (cyto), no gene assigned.
- C01081_Thiamin monophosphate [extracellular] + C00881_Deoxycytidine [cytoplasmic] -> C01081_Thiamin monophosphate [cytoplasmic] + C00881_Deoxycytidine [extracellular]. 1.0 Thiamin monophosphate (extr) + 1.0 Deoxycytidine (cyto) => 1.0 Thiamin monophosphate (cyto) + 1.0 Deoxycytidine (extr), no gene assigned.
- C00881_Deoxycytidine [extracellular] -> C00881_Deoxycytidine [cytoplasmic]. 1.0 Deoxycytidine (extr) => 1.0 Deoxycytidine (cyto), no gene assigned.
- C00080_H+ [extracellular] + C00881_Deoxycytidine [extracellular] -> C00080_H+ [cytoplasmic] + C00881_Deoxycytidine [cytoplasmic]. 1.0 Deoxycytidine (extr) + 1.0 H+ (extr) => 1.0 H+ (cyto) + 1.0 Deoxycytidine (cyto), no gene assigned.
- C01081_Thiamin monophosphate [extracellular] + C11038_2'-Deoxy-5-hydroxymethylcytidine-5'-diphosphate [cytoplasmic] -> C11038_2'-Deoxy-5-hydroxymethylcytidine-5'-diphosphate [extracellular] + C01081_Thiamin monophosphate [cytoplasmic]. 1.0 Thiamin monophosphate (extr) + 1.0 2'-Deoxy-5-hydroxymethylcytidine-5'-diphosphate (cyto) => 1.0 2'-Deoxy-5-hydroxymethylcytidine-5'-diphosphate (extr) + 1.0 Thiamin monophosphate (cyto), no gene assigned.
- C00112_CDP [cytoplasmic] + C01081_Thiamin monophosphate [extracellular] -> C00112_CDP [extracellular] + C01081_Thiamin monophosphate [cytoplasmic]. 1.0 Thiamin monophosphate (extr) + 1.0 CDP (cyto) => 1.0 CDP (extr) + 1.0 Thiamin monophosphate (cyto), no gene assigned.
- C00029_UDP-glucose [cytoplasmic] + C01081_Thiamin monophosphate [extracellular] -> C00029_UDP-glucose [extracellular] + C01081_Thiamin monophosphate [cytoplasmic]. 1.0 Thiamin monophosphate (extr) + 1.0 UDP-glucose (cyto) => 1.0 Thiamin monophosphate (cyto) + 1.0 UDP-glucose (extr), no gene assigned.
- C01081_Thiamin monophosphate [extracellular] + C00105_UMP [cytoplasmic] -> C01081_Thiamin monophosphate [cytoplasmic] + C00105_UMP [extracellular]. 1.0 Thiamin monophosphate (extr) + 1.0 UMP (cyto) => 1.0 Thiamin monophosphate (cyto) + 1.0 UMP (extr), no gene assigned.
- C00570_CDP-ethanolamine [cytoplasmic] + C01081_Thiamin monophosphate [extracellular] -> C00570_CDP-ethanolamine [extracellular] + C01081_Thiamin monophosphate [cytoplasmic]. 1.0 Thiamin monophosphate (extr) + 1.0 CDP-ethanolamine (cyto) => 1.0 Thiamin monophosphate (cyto) + 1.0 CDP-ethanolamine (extr), no gene assigned.
- C00178_Thymine [cytoplasmic] + C01081_Thiamin monophosphate [extracellular] -> C00178_Thymine [extracellular] + C01081_Thiamin monophosphate [cytoplasmic]. 1.0 Thiamin monophosphate (extr) + 1.0 Thymine (cyto) => 1.0 Thiamin monophosphate (cyto) + 1.0 Thymine (extr), no gene assigned.
- C06620_dTDP-3,4-dioxo-2,6-dideoxy-D-glucose [cytoplasmic] + C01081_Thiamin monophosphate [extracellular] -> C06620_dTDP-3,4-dioxo-2,6-dideoxy-D-glucose [extracellular] + C01081_Thiamin monophosphate [cytoplasmic]. 1.0 Thiamin monophosphate (extr) + 1.0 dTDP-3,4-dioxo-2,6-dideoxy-D-glucose (cyto) => 1.0 Thiamin monophosphate (cyto) + 1.0 dTDP-3,4-dioxo-2,6-dideoxy-D-glucose (extr), no gene assigned.
- C07649_5-FU [cytoplasmic] + C01081_Thiamin monophosphate [extracellular] -> C07649_5-FU [extracellular] + C01081_Thiamin monophosphate [cytoplasmic]. 1.0 Thiamin monophosphate (extr) + 1.0 5-FU (cyto) => 1.0 Thiamin monophosphate (cyto) + 1.0 5-FU (extr), no gene assigned.
- M8424_Pyrydoxal phosphate residue [cytoplasmic] -> M8424_Pyrydoxal phosphate residue [extracellular]. Pyridoxal phosphate Residue (Cyto) => Pyridoxal phosphate Residue (Extr), no gene assigned.
- C00387_Guanosine [extracellular] -> C00387_Guanosine [cytoplasmic]. 1.0 Guanosine (extr) => 1.0 Guanosine (cyto), no gene assigned.
- C00522_(R)-Pantoate [extracellular] -> C00522_(R)-Pantoate [cytoplasmic]. 1.0 (R)-Pantoate (extr) => 1.0 (R)-Pantoate (cyto), no gene assigned.
- C00037_Glycine [mitochondria] <-> C00037_Glycine [cytoplasmic]. Glycine (Mito) <=> Glycine (Cyto), no gene assigned.
- C00037_Glycine [cytoplasmic] -> C00037_Glycine [extracellular]. Glycine (cyto) => Glycine (extr), no gene assigned.
- C00010_CoA [peroxisome] -> C00010_CoA [cytoplasmic]. CoA (pero) => CoA (cyto), no gene assigned.
- C00002_ATP [cytoplasmic] + C00010_CoA [cytoplasmic] + C06424_Tetradecanoic acid [extracellular] -> C02593_Tetradecanoyl-CoA [cytoplasmic] + C00020_AMP [cytoplasmic] + C00013_Diphosphate [cytoplasmic]. 1.0 ATP (cyto) + 1.0 CoA (cyto) + 1.0 Tetradecanoic acid (extr) => 1.0 Tetradecanoyl-CoA (cyto) + 1.0 Diphosphate (cyto) + 1.0 AMP (cyto), no gene assigned.
- C00010_CoA [cytoplasmic] + C00002_ATP [cytoplasmic] + C01530_Octadecanoic acid [extracellular] -> C00412_Stearoyl-CoA [cytoplasmic] + C00020_AMP [cytoplasmic] + C00013_Diphosphate [cytoplasmic]. 1.0 CoA (cyto) + 1.0 ATP (cyto) + 1.0 Octadecanoic acid (extr) => 1.0 Diphosphate (cyto) + 1.0 Stearoyl-CoA (cyto) + 1.0 AMP (cyto), no gene assigned.
- C00010_CoA [cytoplasmic] + C00002_ATP [cytoplasmic] + C06423_Octanoic acid [extracellular] -> C00020_AMP [cytoplasmic] + C00013_Diphosphate [cytoplasmic] + C01944_Octanoyl-CoA [cytoplasmic]. 1.0 CoA (cyto) + 1.0 ATP (cyto) + 1.0 Octanoic acid (extr) => 1.0 Diphosphate (cyto) + 1.0 Octanoyl-CoA (cyto) + 1.0 AMP (cyto), no gene assigned.
- C00010_CoA [cytoplasmic] <-> C00010_CoA [mitochondria]. CoA (Cyto) <=> CoA (Mito), no gene assigned.
- C00002_ATP [cytoplasmic] + C00010_CoA [cytoplasmic] + C00249_Hexadecanoic acid [extracellular] -> C00020_AMP [cytoplasmic] + C00154_Palmitoyl-CoA [cytoplasmic] + C00013_Diphosphate [cytoplasmic]. 1.0 Hexadecanoic acid (extr) + 1.0 ATP (cyto) + 1.0 CoA (cyto) => 1.0 Diphosphate (cyto) + 1.0 Palmitoyl-CoA (cyto) + 1.0 AMP (cyto), no gene assigned.
- C02679_Dodecanoic acid [extracellular] + C00002_ATP [cytoplasmic] + C00010_CoA [cytoplasmic] -> C01832_Lauroyl-CoA [cytoplasmic] + C00020_AMP [cytoplasmic] + C00013_Diphosphate [cytoplasmic]. 1.0 ATP (cyto) + 1.0 CoA (cyto) + 1.0 Dodecanoic acid (extr) => 1.0 Diphosphate (cyto) + 1.0 Lauroyl-CoA (cyto) + 1.0 AMP (cyto), no gene assigned.
- C00016_FAD [extracellular] -> C00016_FAD [cytoplasmic]. 1.0 FAD (extr) => 1.0 FAD (cyto), no gene assigned.
- C00061_FMN [mitochondria] + C00016_FAD [cytoplasmic] <-> C00016_FAD [mitochondria] + C00061_FMN [cytoplasmic]. FMN (Mito) + FAD (Cyto) <=> FMN (Cyto) + FAD (Mito), no gene assigned.
- C00921_Dihydropteroate [mitochondria] <-> C00921_Dihydropteroate [cytoplasmic]. Dihydropteroate (Mito) <=> Dihydropteroate (Cyto), no gene assigned.
- C00462_Halide [cytoplasmic] <-> C00462_Halide [extracellular]. 1.0 Halide (cyto) <=> 1.0 Halide (extr), no gene assigned.
- C00177_Cyanide ion [cytoplasmic] <-> C00177_Cyanide ion [extracellular]. 1.0 Cyanide ion (cyto) <=> 1.0 Cyanide ion (extr), no gene assigned.
- C00492_Raffinose [extracellular] -> C00492_Raffinose [cytoplasmic]. Raffinose (extr) => Raffinose (cyto), no gene assigned.
- C02504_alpha-Isopropylmalate [cytoplasmic] <-> C02504_alpha-Isopropylmalate [mitochondria]. alpha-isoprpylmalate (Cyto) <=> alpha-isoprpylmalate (mito), no gene assigned.
- C00129_Isopentenyl diphosphate [mitochondria] <-> C00129_Isopentenyl diphosphate [cytoplasmic]. Isopentenyl diphosphate (Mito) <=> Isopentenyl diphosphate (Cyto), no gene assigned.
- C00007_Oxygen [extracellular] <-> C00007_Oxygen [cytoplasmic]. Oxygen-O2 transport reaction, no gene assigned.
- C00007_Oxygen [mitochondria] <-> C00007_Oxygen [cytoplasmic]. O2 (Mito) <=> O2 (Cyto), no gene assigned.
- C00007_Oxygen [cytoplasmic] <-> C00007_Oxygen [mitochondria]. O2 (Cyto) <=> O2 (Mito), no gene assigned.
- C00007_Oxygen [cytoplasmic] <-> C00007_Oxygen [peroxisome]. Oxygen (cyto) <=> Oxygen (pero), no gene assigned.
- C00074_Phosphoenolpyruvate [extracellular] -> C00074_Phosphoenolpyruvate [cytoplasmic]. 1.0 Phosphoenolpyruvate (extr) => 1.0 Phosphoenolpyruvate (cyto), no gene assigned.
- C00024_Acetyl-CoA [extracellular] -> C00024_Acetyl-CoA [cytoplasmic]. 1.0 Acetyl-CoA (extr) => 1.0 Acetyl-CoA (cyto), no gene assigned.
- C00024_Acetyl-CoA [cytoplasmic] <-> C00024_Acetyl-CoA [mitochondria]. Acetyl-CoA (cyto) <=> Acetyl-CoA (mito), no gene assigned.
- C00024_Acetyl-CoA [cytoplasmic] <-> C00024_Acetyl-CoA [peroxisome]. Acetyl-CoA (cyto) <=> Acetyl-CoA (pero), no gene assigned.
- C06197_P1,P3-Bis(5'-adenosyl) triphosphate [extracellular] -> C06197_P1,P3-Bis(5'-adenosyl) triphosphate [cytoplasmic]. 1.0 P1,P3-Bis(5'-adenosyl) triphosphate (extr) => 1.0 P1,P3-Bis(5'-adenosyl) triphosphate (cyto), no gene assigned.
- C00568_4-Aminobenzoate [extracellular] -> C00568_4-Aminobenzoate [cytoplasmic]. 4-Aminobenzoate (extr) => 4-Aminobenzoate (cyto), no gene assigned.
- C00568_4-Aminobenzoate [mitochondria] <-> C00568_4-Aminobenzoate [cytoplasmic]. 4-aminobenzoate (Mito) <=> 4-aminobenzoate (Cyto), no gene assigned.
- C00011 [extracellular] <-> C00011 [cytoplasmic]. CO2 (Extr) <=> CO2 (Cyto), no gene assigned.
- C00011 [mitochondria] <-> C00011 [cytoplasmic]. CO2 (Mito) <=> CO2 (Cyto), no gene assigned.
- C01260_P1,P4-Bis(5'-adenosyl)tetraphosphate [extracellular] -> C01260_P1,P4-Bis(5'-adenosyl)tetraphosphate [cytoplasmic]. 1.0 P1,P4-Bis(5'-adenosyl)tetraphosphate (extr) => 1.0 P1,P4-Bis(5'-adenosyl)tetraphosphate (cyto), no gene assigned.
- C05402_Melibiose [extracellular] <-> C05402_Melibiose [cytoplasmic]. Melibiose (extr) <=> Melibiose (cyto), no gene assigned.
- C00266_Glycolaldehyde [cytoplasmic] <-> C00266_Glycolaldehyde [mitochondria]. Glycolaldehyde (Cyto) <=> Glycolaldehyde (Mito), no gene assigned.
- C00191_D-Glucuronate [extracellular] -> C00191_D-Glucuronate [cytoplasmic]. 1.0 D-Glucuronate (extr) => 1.0 D-Glucuronate (cyto), no gene assigned.
- C00065_L-Serine [extracellular] -> C00065_L-Serine [cytoplasmic]. 1.0 L-Serine (extr) => 1.0 L-Serine (cyto), no gene assigned.
- C00474_Ribitol [extracellular] -> C00474_Ribitol [cytoplasmic]. Ribitol (extr) => Ribitol (cyto), no gene assigned.
- C00236_3-Phospho-D-glyceroyl phosphate [extracellular] -> C00236_3-Phospho-D-glyceroyl phosphate [cytoplasmic]. 1.0 3-Phospho-D-glyceroyl phosphate (extr) => 1.0 3-Phospho-D-glyceroyl phosphate (cyto), no gene assigned.
- C20190_P1,P6-Bis(5'-adenosyl)hexaphosphate [extracellular] -> C20190_P1,P6-Bis(5'-adenosyl)hexaphosphate [cytoplasmic]. 1.0 P1,P6-Bis(5'-adenosyl)hexaphosphate (extr) => 1.0 P1,P6-Bis(5'-adenosyl)hexaphosphate (cyto), no gene assigned.
- C00697_Nitrogen [cytoplasmic] <-> C00697_Nitrogen [mitochondria]. Nitrogen (cyto) <=> Nitrogen (mito), no gene assigned.
- C00111_Glycerone phosphate [mitochondria] <-> C00111_Glycerone phosphate [cytoplasmic]. Glycerone (Mito) <=> Glycerone (Cyto), no gene assigned.
- C00631_2-Phospho-D-glycerate [extracellular] -> C00631_2-Phospho-D-glycerate [cytoplasmic]. 1.0 2-Phospho-D-glycerate (extr) => 1.0 2-Phospho-D-glycerate (cyto), no gene assigned.
- C01697_Galactitol [extracellular] <-> C01697_Galactitol [cytoplasmic]. Galactitol (Extr) <=> Galactitol (Cyto), no gene assigned.
- C00311_Isocitrate [mitochondria] <-> C00311_Isocitrate [cytoplasmic]. Isocitrate (Cyto) <=> Isocitrate (Mito), no gene assigned.
- C00183_L-Valine [extracellular] -> C00183_L-Valine [cytoplasmic]. 1.0 L-Valine (extr) => 1.0 L-Valine (cyto), no gene assigned.
- C00197_3-Phospho-D-glycerate [extracellular] -> C00197_3-Phospho-D-glycerate [cytoplasmic]. 1.0 3-Phospho-D-glycerate (extr) => 1.0 3-Phospho-D-glycerate (cyto), no gene assigned.
- C00033_Acetate [extracellular] -> C00033_Acetate [cytoplasmic]. 1.0 Acetate (extr) => 1.0 Acetate (cyto), no gene assigned.
- C00966_2-Dehydropantoate [mitochondria] <-> C00966_2-Dehydropantoate [cytoplasmic]. 2-Dehydropantoate (Mito) <=> 2-Dehydropantoate (Cyto), no gene assigned.
- M8423_Histidine residue [cytoplasmic] -> M8423_Histidine residue [extracellular]. Histidine Residue (Cyto) => Histidine Residue (Extr), no gene assigned.
- C00001 [mitochondria] <-> C00001 [cytoplasmic]. H2O (Mito) <=> H2O (Cyto), no gene assigned.
- C00002_ATP [cytoplasmic] + C02380_6-Mercaptopurine [cytoplasmic] + C00001 [cytoplasmic] -> C00008_ADP [cytoplasmic] + C00009_Orthophosphate [cytoplasmic] + C02380_6-Mercaptopurine [extracellular]. 1.0 H2O (cyto) + 1.0 6-Mercaptopurine (cyto) + 1.0 ATP (cyto) => 1.0 6-Mercaptopurine (extr) + 1.0 ADP (cyto) + 1.0 Orthophosphate (cyto), no gene assigned.
- C15778_5,7,24(28)-Ergostatrienol [cytoplasmic] + C00002_ATP [cytoplasmic] + C00001 [cytoplasmic] -> C15778_5,7,24(28)-Ergostatrienol [extracellular] + C00008_ADP [cytoplasmic] + C00009_Orthophosphate [cytoplasmic]. 1.0 H2O (cyto) + 1.0 ATP (cyto) + 1.0 5,7,24(28)-Ergostatrienol (cyto) => 1.0 5,7,24(28)-Ergostatrienol (extr) + 1.0 ADP (cyto) + 1.0 Orthophosphate (cyto), no gene assigned.
- C15778_5,7,24(28)-Ergostatrienol [extracellular] + C00002_ATP [cytoplasmic] + C00001 [cytoplasmic] -> C15778_5,7,24(28)-Ergostatrienol [cytoplasmic] + C00008_ADP [cytoplasmic] + C00009_Orthophosphate [cytoplasmic]. 1.0 H2O (cyto) + 1.0 5,7,24(28)-Ergostatrienol (extr) + 1.0 ATP (cyto) => 1.0 ADP (cyto) + 1.0 Orthophosphate (cyto) + 1.0 5,7,24(28)-Ergostatrienol (cyto), no gene assigned.
- C00002_ATP [cytoplasmic] + C01958_Steryl ester [cytoplasmic] + C00001 [cytoplasmic] -> C00008_ADP [cytoplasmic] + C01958_Steryl ester [extracellular] + C00009_Orthophosphate [cytoplasmic]. 1.0 H2O (cyto) + 1.0 Steryl ester (cyto) + 1.0 ATP (cyto) => 1.0 Steryl ester (extr) + 1.0 ADP (cyto) + 1.0 Orthophosphate (cyto), no gene assigned.
- C00002_ATP [cytoplasmic] + C01958_Steryl ester [extracellular] + C00001 [cytoplasmic] -> C00008_ADP [cytoplasmic] + C00009_Orthophosphate [cytoplasmic] + C01958_Steryl ester [cytoplasmic]. 1.0 H2O (cyto) + 1.0 ATP (cyto) + 1.0 Steryl ester (extr) => 1.0 Steryl ester (cyto) + 1.0 ADP (cyto) + 1.0 Orthophosphate (cyto), no gene assigned.
- C00187_Cholesterol [extracellular] + C00002_ATP [cytoplasmic] + C00001 [cytoplasmic] -> C00187_Cholesterol [cytoplasmic] + C00008_ADP [cytoplasmic] + C00009_Orthophosphate [cytoplasmic]. 1.0 H2O (cyto) + 1.0 ATP (cyto) + 1.0 Cholesterol (extr) => 1.0 Cholesterol (cyto) + 1.0 ADP (cyto) + 1.0 Orthophosphate (cyto), no gene assigned.
- C00187_Cholesterol [cytoplasmic] + C00002_ATP [cytoplasmic] + C00001 [cytoplasmic] -> C00187_Cholesterol [extracellular] + C00008_ADP [cytoplasmic] + C00009_Orthophosphate [cytoplasmic]. 1.0 H2O (cyto) + 1.0 ATP (cyto) + 1.0 Cholesterol (cyto) => 1.0 ADP (cyto) + 1.0 Orthophosphate (cyto) + 1.0 Cholesterol (extr), no gene assigned.
- C00002_ATP [cytoplasmic] + C14819_Fe3+ [extracellular] + C00001 [cytoplasmic] -> C00008_ADP [cytoplasmic] + C14819_Fe3+ [cytoplasmic] + C00009_Orthophosphate [cytoplasmic]. 1.0 Fe3+ (extr) + 1.0 H2O (cyto) + 1.0 ATP (cyto) => 1.0 ADP (cyto) + 1.0 Orthophosphate (cyto) + 1.0 Fe3+ (cyto), no gene assigned.
- C14819_Fe3+ [cytoplasmic] + C00002_ATP [cytoplasmic] + C00001 [cytoplasmic] -> C00008_ADP [cytoplasmic] + C00009_Orthophosphate [cytoplasmic] + C14819_Fe3+ [extracellular]. 1.0 H2O (cyto) + 1.0 ATP (cyto) + 1.0 Fe3+ (cyto) => 1.0 Fe3+ (extr) + 1.0 ADP (cyto) + 1.0 Orthophosphate (cyto), no gene assigned.
- C14819_Fe3+ [extracellular] -> C14819_Fe3+ [cytoplasmic]. 1.0 Fe3+ (extr) => 1.0 Fe3+ (cyto), no gene assigned.
- C14819_Fe3+ [cytoplasmic] <-> C14819_Fe3+ [extracellular]. 1.0 Fe3+ (cyto) <=> 1.0 Fe3+ (extr), no gene assigned.
- C14819_Fe3+ [extracellular] -> C14819_Fe3+ [cytoplasmic]. 1.0 Fe3+ (extr) => 1.0 Fe3+ (cyto), no gene assigned.
- C00942_3',5'-Cyclic GMP [cytoplasmic] + C00002_ATP [cytoplasmic] + C00001 [cytoplasmic] -> C00008_ADP [cytoplasmic] + C00942_3',5'-Cyclic GMP [extracellular] + C00009_Orthophosphate [cytoplasmic]. 1.0 H2O (cyto) + 1.0 3',5'-Cyclic GMP (cyto) + 1.0 ATP (cyto) => 1.0 3',5'-Cyclic GMP (extr) + 1.0 ADP (cyto) + 1.0 Orthophosphate (cyto), no gene assigned.
- C00370_Sterol [extracellular] + C00002_ATP [cytoplasmic] + C00001 [cytoplasmic] -> C00370_Sterol [cytoplasmic] + C00008_ADP [cytoplasmic] + C00009_Orthophosphate [cytoplasmic]. 1.0 H2O (cyto) + 1.0 Sterol (extr) + 1.0 ATP (cyto) => 1.0 ADP (cyto) + 1.0 Orthophosphate (cyto) + 1.0 Sterol (cyto), no gene assigned.
- C00370_Sterol [cytoplasmic] + C00002_ATP [cytoplasmic] + C00001 [cytoplasmic] -> C00370_Sterol [extracellular] + C00008_ADP [cytoplasmic] + C00009_Orthophosphate [cytoplasmic]. 1.0 H2O (cyto) + 1.0 ATP (cyto) + 1.0 Sterol (cyto) => 1.0 Sterol (extr) + 1.0 ADP (cyto) + 1.0 Orthophosphate (cyto), no gene assigned.
- C01189_Lathosterol [cytoplasmic] + C00002_ATP [cytoplasmic] + C00001 [cytoplasmic] -> C00008_ADP [cytoplasmic] + C01189_Lathosterol [extracellular] + C00009_Orthophosphate [cytoplasmic]. 1.0 H2O (cyto) + 1.0 Lathosterol (cyto) + 1.0 ATP (cyto) => 1.0 Lathosterol (extr) + 1.0 ADP (cyto) + 1.0 Orthophosphate (cyto), no gene assigned.
- C00002_ATP [cytoplasmic] + C01189_Lathosterol [extracellular] + C00001 [cytoplasmic] -> C00008_ADP [cytoplasmic] + C01189_Lathosterol [cytoplasmic] + C00009_Orthophosphate [cytoplasmic]. 1.0 H2O (cyto) + 1.0 Lathosterol (extr) + 1.0 ATP (cyto) => 1.0 Lathosterol (cyto) + 1.0 ADP (cyto) + 1.0 Orthophosphate (cyto), no gene assigned.
- C14818_Fe2+ [extracellular] + C00002_ATP [cytoplasmic] + C00001 [cytoplasmic] -> C00008_ADP [cytoplasmic] + C14818_Fe2+ [cytoplasmic] + C00009_Orthophosphate [cytoplasmic]. 1.0 H2O (cyto) + 1.0 Fe2+ (extr) + 1.0 ATP (cyto) => 1.0 ADP (cyto) + 1.0 Orthophosphate (cyto) + 1.0 Fe2+ (cyto), no gene assigned.
- C14818_Fe2+ [cytoplasmic] <-> C14818_Fe2+ [extracellular]. 1.0 Fe2+ (cyto) <=> 1.0 Fe2+ (extr), no gene assigned.
- C14818_Fe2+ [extracellular] -> C14818_Fe2+ [cytoplasmic]. 1.0 Fe2+ (extr) => 1.0 Fe2+ (cyto), no gene assigned.
- C14818_Fe2+ [cytoplasmic] + C00002_ATP [cytoplasmic] + C00001 [cytoplasmic] -> C00008_ADP [cytoplasmic] + C14818_Fe2+ [extracellular] + C00009_Orthophosphate [cytoplasmic]. 1.0 H2O (cyto) + 1.0 ATP (cyto) + 1.0 Fe2+ (cyto) => 1.0 Fe2+ (extr) + 1.0 ADP (cyto) + 1.0 Orthophosphate (cyto), no gene assigned.
- C14818_Fe2+ [extracellular] -> C14818_Fe2+ [cytoplasmic]. 1.0 Fe2+ (extr) => 1.0 Fe2+ (cyto), no gene assigned.
- C00002_ATP [cytoplasmic] + C01164_7-Dehydrocholesterol [cytoplasmic] + C00001 [cytoplasmic] -> C00008_ADP [cytoplasmic] + C01164_7-Dehydrocholesterol [extracellular] + C00009_Orthophosphate [cytoplasmic]. 1.0 H2O (cyto) + 1.0 7-Dehydrocholesterol (cyto) + 1.0 ATP (cyto) => 1.0 7-Dehydrocholesterol (extr) + 1.0 ADP (cyto) + 1.0 Orthophosphate (cyto), no gene assigned.
- C00002_ATP [cytoplasmic] + C01164_7-Dehydrocholesterol [extracellular] + C00001 [cytoplasmic] -> C00008_ADP [cytoplasmic] + C01164_7-Dehydrocholesterol [cytoplasmic] + C00009_Orthophosphate [cytoplasmic]. 1.0 7-Dehydrocholesterol (extr) + 1.0 H2O (cyto) + 1.0 ATP (cyto) => 1.0 7-Dehydrocholesterol (cyto) + 1.0 ADP (cyto) + 1.0 Orthophosphate (cyto), no gene assigned.
- C00002_ATP [cytoplasmic] + C08825_Lophenol [extracellular] + C00001 [cytoplasmic] -> C00008_ADP [cytoplasmic] + C00009_Orthophosphate [cytoplasmic] + C08825_Lophenol [cytoplasmic]. 1.0 H2O (cyto) + 1.0 ATP (cyto) + 1.0 Lophenol (extr) => 1.0 Lophenol (cyto) + 1.0 ADP (cyto) + 1.0 Orthophosphate (cyto), no gene assigned.
- C00002_ATP [cytoplasmic] + C08825_Lophenol [cytoplasmic] + C00001 [cytoplasmic] -> C00008_ADP [cytoplasmic] + C00009_Orthophosphate [cytoplasmic] + C08825_Lophenol [extracellular]. 1.0 H2O (cyto) + 1.0 ATP (cyto) + 1.0 Lophenol (cyto) => 1.0 ADP (cyto) + 1.0 Lophenol (extr) + 1.0 Orthophosphate (cyto), no gene assigned.
- C00002_ATP [cytoplasmic] + C00032_Heme [cytoplasmic] + C00001 [cytoplasmic] -> C00008_ADP [cytoplasmic] + C00032_Heme [extracellular] + C00009_Orthophosphate [cytoplasmic]. 1.0 H2O (cyto) + 1.0 ATP (cyto) + 1.0 Heme (cyto) => 1.0 Heme (extr) + 1.0 ADP (cyto) + 1.0 Orthophosphate (cyto), no gene assigned.
- C01262_beta-Alanyl-N(pi)-methyl-L-histidine [cytoplasmic] + C00002_ATP [cytoplasmic] + C00001 [cytoplasmic] -> C01262_beta-Alanyl-N(pi)-methyl-L-histidine [extracellular] + C00008_ADP [cytoplasmic] + C00009_Orthophosphate [cytoplasmic]. 1.0 H2O (cyto) + 1.0 beta-Alanyl-N(pi)-methyl-L-histidine (cyto) + 1.0 ATP (cyto) => 1.0 ADP (cyto) + 1.0 Orthophosphate (cyto) + 1.0 beta-Alanyl-N(pi)-methyl-L-histidine (extr), no gene assigned.